One subsystem of Path2Models BMID000000140523, a genome-scale metabolic model of Corynebacterium diphtheriae (strain ATCC 27012 / C7 (beta)): 45 reactions and 13 genes.
The model assigns no subsystems; reactions are grouped by the KEGG pathway of their KEGG reaction, so a group may be only a fragment of its pathway. Arrows are two-way because the pipeline did not curate directions.

1. acetyl-CoA:[acyl-carrier-protein] S-acetyltransferase, EC 2.3.1.179, 2.3.1.180, 2.3.1.38, 2.3.1.41, 2.3.1.85, 2.3.1.86
   CoA + acetyl-[acyl-carrier protein] ⇌ acetyl-CoA(4-) + holo-[acyl-carrier protein]  (intracellular)
   Genes: CDC7B_1806 or MetaCyc_GHGE_1853_MONOMER

2. Acyl-[acyl-carrier-protein]:malonyl-[acyl-carrier-protein] C-acyltransferase (decarboxylating), EC 2.3.1.179, 2.3.1.180, 2.3.1.41, 2.3.1.85, 2.3.1.86
   acetyl-[acyl-carrier protein] + carboxyacetyl-[acyl-carrier protein] ⇌ acetoacetyl-[acyl-carrier protein] + CO(2) + holo-[acyl-carrier protein]  (intracellular)
   Genes: CDC7B_1806

3. butyryl-[acyl-carrier protein]:malonyl-[acyl-carrier-protein] C-acyltransferase (decarboxylating), EC 2.3.1.179, 2.3.1.180, 2.3.1.41, 2.3.1.85, 2.3.1.86
   CO(2) + 3-Oxohexanoyl-[acp] + holo-[acyl-carrier protein] ⇌ carboxyacetyl-[acyl-carrier protein] + Butyryl-[acp]  (intracellular)
   Genes: CDC7B_1806

4. Butyryl-[acyl-carrier protein]:malonyl-CoA C-acyltransferase(decarboxylating, oxoacyl- and enoyl-reducing), EC 1.3.1.9, 2.3.1.86
   H(+) + NADH(2-) + But-2-enoyl-[acyl-carrier protein] ⇌ Butyryl-[acp] + NAD(+)  (intracellular)
   Genes: CDC7B_1806

5. Butyryl-[acyl-carrier protein]:malonyl-CoA C-acyltransferase(decarboxylating, oxoacyl- and enoyl-reducing and thioester-hydrolysing), EC 1.3.1.10
   H(+) + But-2-enoyl-[acyl-carrier protein] + NADPH ⇌ Butyryl-[acp] + NADP(+)  (intracellular)
   Genes: CDC7B_1806

6. (3R)-3-Hydroxybutanoyl-[acyl-carrier protein]:NADP+ oxidoreductase, EC 1.1.1.100, 2.3.1.85, 2.3.1.86
   H(+) + acetoacetyl-[acyl-carrier protein] + NADPH ⇌ NADP(+) + (3R)-3-Hydroxybutanoyl-[acyl-carrier protein]  (intracellular)
   Genes: CDC7B_1806

7. (3R)-3-Hydroxybutanoyl-[acyl-carrier-protein] hydro-lyase, EC 4.2.1.58, 4.2.1.59
   H2O + But-2-enoyl-[acyl-carrier protein] ⇌ (3R)-3-Hydroxybutanoyl-[acyl-carrier protein]  (intracellular)
   Genes: CDC7B_1806

8. (3R)-3-Hydroxyhexanoyl-[acyl-carrier-protein]:NADP+ oxidoreductase, EC 1.1.1.100, 2.3.1.85, 2.3.1.86
   H(+) + 3-Oxohexanoyl-[acp] + NADPH ⇌ (R)-3-Hydroxyhexanoyl-[acp] + NADP(+)  (intracellular)
   Genes: CDC7B_1806

9. (3R)-3-Hydroxybutanoyl-[acyl-carrier-protein] hydro-lyase, EC 2.3.1.85, 2.3.1.86, 4.2.1.58, 4.2.1.59
   H2O + trans-Hex-2-enoyl-[acp] ⇌ (R)-3-Hydroxyhexanoyl-[acp]  (intracellular)
   Genes: CDC7B_1806

10. (3R)-3-Hydroxyoctanoyl-[acyl-carrier-protein]:NADP+ oxidoreductase, EC 1.1.1.100, 2.3.1.85, 2.3.1.86
   H(+) + 3-Oxooctanoyl-[acp] + NADPH ⇌ (3R)-3-Hydroxyoctanoyl-[acyl-carrier protein] + NADP(+)  (intracellular)
   Genes: CDC7B_1806

11. (3R)-3-Hydroxybutanoyl-[acyl-carrier-protein] hydro-lyase, EC 2.3.1.85, 2.3.1.86, 4.2.1.58, 4.2.1.59, 4.2.1.61
   H2O + trans-Oct-2-enoyl-[acp] ⇌ (3R)-3-Hydroxyoctanoyl-[acyl-carrier protein]  (intracellular)
   Genes: CDC7B_1806

12. (3R)-3-Hydroxydecanoyl-[acyl-carrier-protein]:NADP+ oxidoreductase, EC 1.1.1.100, 2.3.1.85, 2.3.1.86
   H(+) + 3-Oxodecanoyl-[acp] + NADPH ⇌ (3R)-3-Hydroxydecanoyl-[acyl-carrier protein] + NADP(+)  (intracellular)
   Genes: CDC7B_1806

13. (3R)-3-Hydroxybutanoyl-[acyl-carrier-protein] hydro-lyase, EC 2.3.1.85, 2.3.1.86, 4.2.1.58, 4.2.1.59, 4.2.1.60, 4.2.1.61
   H2O + trans-Dec-2-enoyl-[acp] ⇌ (3R)-3-Hydroxydecanoyl-[acyl-carrier protein]  (intracellular)
   Genes: CDC7B_1806

14. (3R)-3-Hydroxytetradecanoyl-[acyl-carrier-protein]:NADP+ oxidoreductase, EC 1.1.1.100, 2.3.1.85, 2.3.1.86
   H(+) + 3-Oxotetradecanoyl-[acp] + NADPH ⇌ (3R)-3-Hydroxytetradecanoyl-[acyl-carrier protein] + NADP(+)  (intracellular)
   Genes: CDC7B_1806

15. (3R)-3-Hydroxypalmitoyl-[acyl-carrier-protein] hydro-lyase, EC 2.3.1.85, 2.3.1.86, 4.2.1.59, 4.2.1.61
   H2O + trans-Tetradec-2-enoyl-[acp] ⇌ (3R)-3-Hydroxytetradecanoyl-[acyl-carrier protein]  (intracellular)
   Genes: CDC7B_1806

16. (3R)-3-Hydroxypalmitoyl-[acyl-carrier-protein]:NADP+ oxidoreductase, EC 1.1.1.100, 2.3.1.85, 2.3.1.86
   H(+) + 3-oxopalmitoyl-[acyl-carrier protein] + NADPH ⇌ (3R)-3-Hydroxypalmitoyl-[acyl-carrier protein] + NADP(+)  (intracellular)
   Genes: CDC7B_1806

17. (3R)-3-Hydroxypalmitoyl-[acyl-carrier-protein] hydro-lyase, EC 2.3.1.85, 2.3.1.86, 4.2.1.59, 4.2.1.61
   H2O + trans-Hexadec-2-enoyl-[acp] ⇌ (3R)-3-Hydroxypalmitoyl-[acyl-carrier protein]  (intracellular)
   Genes: CDC7B_1806

18. (3R)-3-Hydroxydodecanoyl-[acyl-carrier-protein]:NADP+ oxidoreductase, EC 1.1.1.100, 2.3.1.85, 2.3.1.86
   H(+) + 3-Oxododecanoyl-[acp] + NADPH ⇌ (R)-3-Hydroxydodecanoyl-[acp] + NADP(+)  (intracellular)
   Genes: CDC7B_1806

19. (3R)-3-Hydroxybutanoyl-[acyl-carrier-protein] hydro-lyase, EC 2.3.1.85, 2.3.1.86, 4.2.1.58, 4.2.1.59, 4.2.1.60, 4.2.1.61
   H2O + trans-Dodec-2-enoyl-[acp] ⇌ (R)-3-Hydroxydodecanoyl-[acp]  (intracellular)
   Genes: CDC7B_1806

20. R07763, EC 1.1.1.100
   H(+) + 3-Oxostearoyl-[acp] + NADPH ⇌ 3-Hydroxyoctadecanoyl-[acp] + NADP(+)  (intracellular)
   Genes: CDC7B_1806

21. R07764, EC 4.2.1.134
   H2O + (2E)-Octadecenoyl-[acp] ⇌ 3-Hydroxyoctadecanoyl-[acp]  (intracellular)
   Genes: CDC7B_1806

22. Hexadecanoyl-[acyl-carrier protein:malonyl-CoA C-acyltransferase(decarboxylating, oxoacyl- and enoyl-reducing and thioester-hydrolysing), EC 1.3.1.10, 2.3.1.85
   H(+) + trans-Hexadec-2-enoyl-[acp] + NADPH ⇌ NADP(+) + palmitoyl-[acyl-carrier protein]  (intracellular)
   Genes: CDC7B_1806

23. Hexadecanoyl-[acyl-carrier protein]:malonyl-CoA C-acyltransferase(decarboxylating, oxoacyl- and enoyl-reducing), EC 1.3.1.9, 2.3.1.86
   H(+) + NADH(2-) + trans-Hexadec-2-enoyl-[acp] ⇌ NAD(+) + palmitoyl-[acyl-carrier protein]  (intracellular)
   Genes: CDC7B_1806

24. R07762, EC 2.3.1.179, 2.3.1.199, 2.3.1.41
   CO(2) + 3-Oxostearoyl-[acp] + holo-[acyl-carrier protein] ⇌ carboxyacetyl-[acyl-carrier protein] + palmitoyl-[acyl-carrier protein]  (intracellular)
   Genes: CDC7B_1806

25. Oleoyl-[acyl-carrier protein] hydrolase, EC 2.3.1.85, 3.1.2.14
   H2O + palmitoyl-[acyl-carrier protein] ⇌ H(+) + palmitate + holo-[acyl-carrier protein]  (intracellular)
   Genes: CDC7B_1806

26. hexanoyl-[acyl-carrier protein]:malonyl-[acyl-carrier-protein] C-acyltransferase (decarboxylating), EC 2.3.1.179, 2.3.1.180, 2.3.1.41, 2.3.1.85, 2.3.1.86
   CO(2) + 3-Oxooctanoyl-[acp] + holo-[acyl-carrier protein] ⇌ carboxyacetyl-[acyl-carrier protein] + Hexanoyl-[acp]  (intracellular)
   Genes: CDC7B_1806

27. Hexanoyl-[acyl-carrier protein]:malonyl-CoA C-acyltransferase(decarboxylating, oxoacyl- and enoyl-reducing), EC 1.3.1.9, 2.3.1.86
   H(+) + NADH(2-) + trans-Hex-2-enoyl-[acp] ⇌ Hexanoyl-[acp] + NAD(+)  (intracellular)
   Genes: CDC7B_1806

28. Hexanoyl-[acyl-carrier protein]:oxoacyl- and enoyl-reducing and thioester-hydrolysing), EC 1.3.1.10, 2.3.1.85
   H(+) + trans-Hex-2-enoyl-[acp] + NADPH ⇌ Hexanoyl-[acp] + NADP(+)  (intracellular)
   Genes: CDC7B_1806

29. Tetradecanoyl-[acyl-carrier protein]:malonyl-CoA C-acyltransferase(decarboxylating, oxoacyl- and enoyl-reducing and thioester-hydrolysing), EC 1.3.1.10, 2.3.1.85
   H(+) + trans-Tetradec-2-enoyl-[acp] + NADPH ⇌ NADP(+) + myristoyl-[acyl-carrier protein]  (intracellular)
   Genes: CDC7B_1806

30. Tetradecanoyl-[acyl-carrier protein]:malonyl-[acyl-carrier-protein] C-acyltransferase (decarboxylating), EC 2.3.1.179, 2.3.1.180, 2.3.1.41, 2.3.1.85, 2.3.1.86
   CO(2) + 3-oxopalmitoyl-[acyl-carrier protein] + holo-[acyl-carrier protein] ⇌ carboxyacetyl-[acyl-carrier protein] + myristoyl-[acyl-carrier protein]  (intracellular)
   Genes: CDC7B_1806

31. Octanoyl-[acyl-carrier protein]:malonyl-[acyl-carrier-protein] C-acyltransferase (decarboxylating), EC 2.3.1.179, 2.3.1.180, 2.3.1.41, 2.3.1.85, 2.3.1.86
   CO(2) + 3-Oxodecanoyl-[acp] + holo-[acyl-carrier protein] ⇌ carboxyacetyl-[acyl-carrier protein] + octanoyl-[acyl-carrier protein]  (intracellular)
   Genes: CDC7B_1806

32. Decanoyl-[acyl-carrier protein]:malonyl-[acyl-carrier-protein] C-acyltransferase (decarboxylating), EC 2.3.1.179, 2.3.1.180, 2.3.1.41, 2.3.1.85, 2.3.1.86
   CO(2) + 3-Oxododecanoyl-[acp] + holo-[acyl-carrier protein] ⇌ decanoyl-[acyl-carrier protein] + carboxyacetyl-[acyl-carrier protein]  (intracellular)
   Genes: CDC7B_1806

33. Decanoyl-[acyl-carrier protein]:malonyl-CoA C-acyltransferase(decarboxylating, oxoacyl- and enoyl-reducing), EC 1.3.1.9, 2.3.1.86
   H(+) + NADH(2-) + trans-Dec-2-enoyl-[acp] ⇌ decanoyl-[acyl-carrier protein] + NAD(+)  (intracellular)
   Genes: CDC7B_1806

34. Decanoyl-[acyl-carrier protein]:malonyl-CoA C-acyltransferase(decarboxylating, oxoacyl- and enoyl-reducing and thioester-hydrolysing), EC 1.3.1.10, 2.3.1.85
   H(+) + trans-Dec-2-enoyl-[acp] + NADPH ⇌ decanoyl-[acyl-carrier protein] + NADP(+)  (intracellular)
   Genes: CDC7B_1806

35. Dodecanoyl-[acyl-carrier protein]: malonyl-CoA C-acyltransferase(decarboxylating, oxoacyl- and enoyl-reducing and thioester-hydrolysing), EC 1.3.1.10, 2.3.1.85
   H(+) + trans-Dodec-2-enoyl-[acp] + NADPH ⇌ NADP(+) + a dodecanoyl-[acp]  (intracellular)
   Genes: CDC7B_1806

36. dodecanoyl-[acyl-carrier-protein]:malonyl-[acyl-carrier-protein] C-acyltransferase (decarboxylating), EC 2.3.1.179, 2.3.1.180, 2.3.1.41, 2.3.1.85, 2.3.1.86
   CO(2) + 3-Oxotetradecanoyl-[acp] + holo-[acyl-carrier protein] ⇌ carboxyacetyl-[acyl-carrier protein] + a dodecanoyl-[acp]  (intracellular)
   Genes: CDC7B_1806

37. Dodecanoyl-[acyl-carrier protein]:malonyl-CoA C-acyltransferase(decarboxylating, oxoacyl- and enoyl-reducing), EC 1.3.1.9, 2.3.1.86
   H(+) + NADH(2-) + trans-Dodec-2-enoyl-[acp] ⇌ a dodecanoyl-[acp] + NAD(+)  (intracellular)
   Genes: CDC7B_1806

38. Dodecanoyl-[acyl-carrier-protein] hydrolase, EC 3.1.2.14, 3.1.2.21
   H2O + a dodecanoyl-[acp] ⇌ H(+) + laurate + holo-[acyl-carrier protein]  (intracellular)

39. R08163, EC 3.1.2.14
   stearate + holo-[acyl-carrier protein] ⇌ Octadecanoyl-[acyl-carrier protein] + H2O  (intracellular)
   Genes: CDC7B_1806

40. R07765, EC 1.3.1.93
   H(+) + NADH(2-) + (2E)-Octadecenoyl-[acp] ⇌ Octadecanoyl-[acyl-carrier protein] + NAD(+)  (intracellular)
   Genes: CDC7B_1806

41. Octanoyl-[acyl-carrier protein]:malonyl-CoA C-acyltransferase(decarboxylating, oxoacyl- and enoyl-reducing), EC 1.3.1.9, 2.3.1.86
   H(+) + NADH(2-) + trans-Oct-2-enoyl-[acp] ⇌ NAD(+) + octanoyl-[acyl-carrier protein]  (intracellular)
   Genes: CDC7B_1806

42. Tetradecanoyl-[acyl-carrier protein]:malonyl-CoA C-acyltransferase(decarboxylating, oxoacyl- and enoyl-reducing), EC 1.3.1.9, 2.3.1.86
   H(+) + NADH(2-) + trans-Tetradec-2-enoyl-[acp] ⇌ myristoyl-[acyl-carrier protein] + NAD(+)  (intracellular)
   Genes: CDC7B_1806

43. Octanoyl-[acyl-carrier protein]:malonyl-CoA C-acyltransferase(decarboxylating, oxoacyl- and enoyl-reducing and thioester-hydrolysing), EC 1.3.1.10, 2.3.1.85
   H(+) + trans-Oct-2-enoyl-[acp] + NADPH ⇌ NADP(+) + octanoyl-[acyl-carrier protein]  (intracellular)
   Genes: CDC7B_1806

44. Palmitate:CoA ligase (AMP-forming), EC 6.2.1.12, 6.2.1.3
   diphosphate(3-) + AMP + palmitoyl-CoA ⇌ palmitate + CoA + ATP  (intracellular)
   Genes: CDC7B_0330 or CDC7B_0331 or CDC7B_1709 or MetaCyc_GHGE_319_MONOMER or MetaCyc_GHGE_344_MONOMER or MetaCyc_GHGE_345_MONOMER or MetaCyc_GHGE_982_MONOMER or MetaCyc_GHGE_1753_MONOMER or MetaCyc_GHGE_2230_MONOMER

45. Acetyl-CoA:carbon-dioxide ligase (ADP-forming), EC 6.4.1.2
   H(+) + malonyl-CoA(5-) + ADP + phosphate ⇌ acetyl-CoA(4-) + ATP + bicarbonate  (intracellular)
   Genes: CDC7B_0730 or CDC7B_0602

Subsystem: Fatty acid biosynthesis